EMBL GEMs Bacteroides fluxus YIT 12057: Glycine and Serine Metabolism
Organism: Bacteroides fluxus YIT 12057
9 reactions and 10 genes.
The model file names no subsystems; reactions are grouped by the subsystem or pathway that their identifiers have in BiGG, VMH, KEGG or MetaCyc, so a group may be only a fragment of its pathway.

1. D-serine dehydrogenase
   NADP+ + D-Serine <-> 2-Aminomalonate semialdehyde + H+ + NADPH  (cytosol)
   Genes: HMPREF9446_RS13815 [WP_039969666_1]

2. L-serine dehydrogenase, EC 1.1.1.276
   NADP+ + L-Serine <-> 2-Aminomalonate semialdehyde + H+ + NADPH  (cytosol)
   Genes: HMPREF9446_RS13815 [WP_039969666_1]

3. Glycerate kinase, EC 2.7.1.31
   ATP + (R)-Glycerate -> D-Glycerate 2-phosphate + ADP + H+  (cytosol)

4. Phosphoglycerate dehydrogenase, EC 1.1.1.95
   3-Phospho-D-glycerate + NAD+ -> 3-Phosphohydroxypyruvate + H+ + NADH  (cytosol)
   Genes: HMPREF9446_RS17740 [WP_009127129_1]

5. Phosphoserine transaminase, EC 2.6.1.52
   3-Phosphohydroxypyruvate + L-Glutamate -> 2-Oxoglutarate + O-Phospho-L-serine  (cytosol)
   Genes: HMPREF9446_RS07115 [WP_009124887_1] or serC [WP_009127128_1]

6. Phosphoserine phosphatase (L-serine), EC 3.1.3.3
   H2O + O-Phospho-L-serine -> Phosphate + L-Serine  (cytosol)
   Genes: serB [WP_009125559_1]

7. Glycine hydroxymethyltransferase, reversible, EC 2.1.2.1
   L-Serine + 5,6,7,8-Tetrahydrofolate <-> Glycine + H2O + 5,10-Methylenetetrahydrofolate  (cytosol)
   Genes: glyA [WP_009125864_1]

8. Glycine C-acetyltransferase, EC 2.3.1.37
   Acetyl-CoA + Glycine <-> L-2-Amino-3-oxobutanoate + CoA  (cytosol)
   Genes: spt [WP_009123440_1] or kbl [WP_009124184_1]

9. L-serine deaminase, EC 4.3.1.19
   L-Serine -> Ammonium + Pyruvate  (cytosol)
   Genes: HMPREF9446_RS03460 [WP_009124029_1] or HMPREF9446_RS04765 [WP_039968575_1]